Glycolysis / Gluconeogenesis in Candidatus Gastranaerophilales bacterium HUM_7
Subsystem of 1916228.0 (lanl/friendlyNets), a genome-scale metabolic model of Candidatus Gastranaerophilales bacterium HUM_7. It holds 11 reactions and 13 genes.
The model file names no subsystems; reactions are grouped by the subsystem or pathway that their identifiers have in BiGG, VMH, KEGG or MetaCyc, so a group may be only a fragment of its pathway.

- Oxaloacetate + ATP => CO2 + Phosphoenolpyruvate + ADP in the cytosol. ATP:oxaloacetate carboxy-lyase (transphosphorylating;phosphoenolpyruvate-forming) (EC 4.1.1.49), encoded by DAA93765.1.
- 2-Phospho-D-glycerate <=> H2O + Phosphoenolpyruvate in the cytosol. 2-phospho-D-glycerate hydro-lyase (phosphoenolpyruvate-forming) (EC 4.2.1.11), encoded by DAA93729.1.
- Acetate + ATP + CoA => ADP + Phosphate + Acetyl-CoA in the cytosol. Acetate:CoA ligase (ADP-forming) (EC 6.2.1.13), encoded by DAA93486.1.
- ATP + Pyruvate => ADP + Phosphoenolpyruvate + H+ in the cytosol. ATP:pyruvate 2-O-phosphotransferase (EC 2.7.1.40), encoded by DAA92696.1.
- Glyceraldehyde3-phosphate + NAD + Phosphate <=> 1,3-Bisphospho-D-glycerate + NADH + H+ in the cytosol. D-Glyceraldehyde-3-phosphate:NAD+ oxidoreductase(phosphorylating) (EC 1.2.1.12, 1.2.1.59), encoded by DAA90127.1.
- 3-Phosphoglycerate + ATP <=> ADP + 1,3-Bisphospho-D-glycerate in the cytosol. ATP:3-phospho-D-glycerate 1-phosphotransferase (EC 2.7.2.3), encoded by DAA93646.1.
- beta-D-Glucose 6-phosphate <=> D-fructose-6-phosphate in the cytosol. beta-D-Glucose 6-phosphate ketol-isomerase (EC 5.3.1.9), encoded by DAA89837.1.
- Glyceraldehyde3-phosphate <=> Glycerone-phosphate in the cytosol. D-glyceraldehyde-3-phosphate aldose-ketose-isomerase (EC 5.3.1.1), encoded by DAA93799.1.
- 2-Phospho-D-glycerate <=> 3-Phosphoglycerate in the cytosol. 2-Phospho-D-glycerate 2,3-phosphomutase (EC 5.4.2.1, 5.4.2.11, 5.4.2.12), encoded by DAA94797.1.
- Ethanol + NAD <=> NADH + H+ + Acetaldehyde in the cytosol. Ethanol:NAD+ oxidoreductase (EC 1.1.1.1, 1.1.1.71), encoded by DAA95122.1 or DAA95184.1 or DAA93673.1.
- TPP + Pyruvate + H+ => 2-Hydroxyethyl-ThPP + CO2 in the cytosol. pyruvate:thiamin diphosphate acetaldehydetransferase (decarboxylating) (EC 1.2.4.1, 2.2.1.6, 4.1.1.1), encoded by DAA93997.1.